Starch and sucrose metabolism in Streptococcus anginosus 1_2_62CV
Subsystem of AGORA 1.03 Streptococcus anginosus 1_2_62CV, a genome-scale metabolic model of Streptococcus anginosus 1_2_62CV. It holds 17 reactions and 9 genes.

1. Amylomaltase (maltotriose), EC 2.4.1.25
   Maltose + maltotriose -> D-glucose + Maltotetraose  (cytosol)
   Genes: 742820.3.peg.1501

2. beta-glucosidase (methyl-alpha-D-glucoside)
   H2O + alpha-Methyl-D-glucoside <-> D-glucose + methanol  (cytosol)
   Genes: 742820.3.peg.1190 or 742820.3.peg.1326

3. beta-glucosidase
   H2O + beta-Methylglucoside <-> D-glucose + methanol  (cytosol)
   Genes: 742820.3.peg.1190 or 742820.3.peg.1326

4. Amylomaltase (maltotetraose), EC 2.4.1.25
   Maltose + Maltotetraose -> D-glucose + maltopentaose  (cytosol)
   Genes: 742820.3.peg.1501

5. Amylomaltase (maltopentaose), EC 2.4.1.25
   Maltose + maltopentaose -> D-glucose + Maltohexaose  (cytosol)
   Genes: 742820.3.peg.1501

6. Amylomaltase (maltohexaose), EC 2.4.1.25
   Maltose + Maltohexaose -> D-glucose + maltoheptaose  (cytosol)
   Genes: 742820.3.peg.1501

7. Maltodextrin phosphorylase (maltoheptaose), EC 2.4.1.1
   maltoheptaose + phosphate <-> D-Glucose 1-phosphate + Maltohexaose  (cytosol)
   Genes: 742820.3.peg.1500

8. Glycogen phosphorylase
   Glycogen + H+ + phosphate <-> D-Glucose 1-phosphate + glycogen(n-1)  (cytosol)
   Genes: 742820.3.peg.1500 or 742820.3.peg.792

9. Maltodextrin phosphorylase (maltopentaose), EC 2.4.1.1
   maltopentaose + phosphate <-> D-Glucose 1-phosphate + Maltotetraose  (cytosol)
   Genes: 742820.3.peg.1500

10. Maltodextrin phosphorylase (maltohexaose), EC 2.4.1.1
   Maltohexaose + phosphate <-> D-Glucose 1-phosphate + maltopentaose  (cytosol)
   Genes: 742820.3.peg.1500

11. Glycogen synthase ADPGlc
   ADP alpha-D-glucoside(2-) + glycogen(n-1) <-> ADP + Glycogen  (cytosol)
   Genes: 742820.3.peg.793

12. 1,4-beta-D-Glucan glucohydrolase, EC 3.2.1.21, 3.2.1.74
   cellobiose + H2O -> 2 D-glucose  (cytosol)
   Genes: 742820.3.peg.1190 or 742820.3.peg.1326

13. 1,4-beta-D-Glucan glucohydrolase, reversible
   cellobiose + H2O <-> 2 beta D-glucose  (cytosol)
   Genes: 742820.3.peg.1190 or 742820.3.peg.1326

14. beta-fructofuranosidase, EC 3.2.1.26
   H2O + Sucrose 6-phosphate -> D-Fructose + D-Glucose 6-phosphate  (cytosol)
   Genes: 742820.3.peg.1199

15. maltose-6-phosphate hydrolase
   H2O + Maltose 6-phosphate -> D-Glucose 6-phosphate + D-glucose  (cytosol)

16. maltose O-acetyltransferase, EC 2.3.1.79
   Acetyl-CoA + Maltose <-> Acetyl-maltose + CoA  (cytosol)
   Genes: 742820.3.peg.462

17. trehalose-6-phosphate hydrolase, EC 3.2.1.122, 3.2.1.93
   H2O + alpha,alpha-Trehalose 6-phosphate -> D-Glucose 6-phosphate + D-glucose  (cytosol)
   Genes: 742820.3.peg.979

Genes: 742820.3.peg.1501, 742820.3.peg.1190, 742820.3.peg.1326, 742820.3.peg.1199, 742820.3.peg.1500, 742820.3.peg.792, 742820.3.peg.793, 742820.3.peg.462, 742820.3.peg.979